tRNA charging in an organism or community that the file does not name
Subsystem of 23974 (SBRG/Pseudomonas_putida_GEMs), a genome-scale metabolic model of an organism or community that the file does not name. It holds 21 reactions and 22 genes.
The model file names no subsystems; reactions are grouped by the subsystem or pathway that their identifiers have in BiGG, VMH, KEGG or MetaCyc, so a group may be only a fragment of its pathway.

- L-Alanine + ATP + TRNA(Ala) => L-Alanyl-tRNA(Ala) + AMP + Diphosphate in the cytosol. Alanyl tRNA synthetase (EC 6.1.1.7), encoded by PP_4474.
- L-Arginine + ATP + TRNA(Arg) => AMP + L-Arginyl-tRNA(Arg) + Diphosphate in the cytosol. Arginyl tRNA synthetase (EC 6.1.1.19), encoded by PP_5089.
- L-Aspartate + ATP + TRNA(Asp) => AMP + L-Aspartyl-tRNA(Asp) + Diphosphate in the cytosol. Aspartyl tRNA synthetase (EC 6.1.1.12), encoded by PP_1213.
- ATP + L-Cysteine + TRNA(Cys) => AMP + L-Cysteinyl-tRNA(Cys) + Diphosphate in the cytosol. Cysteinyl tRNA synthetase (EC 6.1.1.16), encoded by PP_2905.
- ATP + L-Glutamine + TRNA(Gln) => AMP + L-Glutaminyl-tRNA(Gln) + Diphosphate in the cytosol. Glutaminyl tRNA synthetase (EC 6.1.1.18), encoded by PP_2904.
- ATP + Glycine + TRNA(Gly) => AMP + Glycyl-tRNA(Gly) + Diphosphate in the cytosol. Glycyl tRNA synthetase (EC 6.1.1.14), encoded by PP_0060 and PP_0061.
- ATP + L-Histidine + TRNA(His) => AMP + L-Histidyl-tRNA(His) + Diphosphate in the cytosol. Histidyl tRNA synthetase (EC 6.1.1.21), encoded by PP_0854.
- ATP + L-Isoleucine + TRNA(Ile) => AMP + L-Isoleucyl-tRNA(Ile) + Diphosphate in the cytosol. Isoleucyl tRNA synthetase (EC 6.1.1.5), encoded by PP_0603.
- ATP + L-Leucine + TRNA(Leu) => AMP + L-Leucyl-tRNA(Leu) + Diphosphate in the cytosol. Leucyl tRNA synthetase (EC 6.1.1.4), encoded by PP_4794.
- ATP + L-Lysine + TRNA(Lys) => AMP + L-Lysine-tRNA (Lys) + Diphosphate in the cytosol. Lysyl tRNA synthetase (EC 6.1.1.6), encoded by PP_1496.
- ATP + L-Methionine + TRNA(Met) => AMP + L-Methionyl-tRNA (Met) + Diphosphate in the cytosol. Methionyl tRNA synthetase (EC 6.1.1.10), encoded by PP_1097.
- 10-Formyltetrahydrofolate + L-Methionyl-tRNA (Met) => N-Formylmethionyl-tRNA + H+ + 5,6,7,8-Tetrahydrofolate in the cytosol. Methionyl tRNA formyltransferase (EC 2.1.2.9), encoded by PP_0067.
- ATP + L-Phenylalanine + TRNA(Phe) => AMP + L-Phenylalanyl-tRNA(Phe) + Diphosphate in the cytosol. Phenylalanyl tRNA synthetase (EC 6.1.1.20), encoded by PP_2469 and PP_2470.
- ATP + L-Proline + TRNA(Pro) => AMP + Diphosphate + L-Prolyl-tRNA(Pro) in the cytosol. Prolyl tRNA synthetase (EC 6.1.1.15), encoded by PP_1205.
- ATP + L-Serine + TRNA(Ser) => AMP + Diphosphate + L-Seryl-tRNA(Ser) in the cytosol. Seryl tRNA synthetase (EC 6.1.1.11), encoded by PP_4000.
- ATP + L-Serine + TRNA(SeCys) => AMP + Diphosphate + L-Seryl-tRNA(Sec) in the cytosol. Seryl tRNA synthetase selenocystein (EC 6.1.1.11), encoded by PP_4000.
- Selenophosphate + L-Seryl-tRNA(Sec) => H+ + Phosphate + L-Selenocysteinyl-tRNA(Sec) in the cytosol. selenocysteine synthase (EC 2.9.1.1), encoded by selA [PP_0493].
- ATP + L-Threonine + TRNA(Thr) => AMP + Diphosphate + L-Threonyl-tRNA(Thr) in the cytosol. Threonyl tRNA synthetase (EC 6.1.1.3), encoded by PP_2465.
- ATP + TRNA(Trp) + L-Tryptophan => AMP + Diphosphate + L-Tryptophanyl-tRNA(Trp) in the cytosol. Tryptophanyl tRNA synthetase (EC 6.1.1.2), encoded by PP_1311.
- ATP + TRNA(Tyr) + L-Tyrosine => AMP + Diphosphate + L-Tyrosyl-tRNA(Tyr) in the cytosol. tyrosyl tRNA synthetase (EC 6.1.1.1), encoded by PP_0436.
- ATP + TRNA(Val) + L-Valine => AMP + Diphosphate + L-Valyl-tRNA(Val) in the cytosol. Valyl tRNA synthetase (EC 6.1.1.9), encoded by PP_0977.